AGORA2 Streptococcus pneumoniae GA49542: Alanine and aspartate metabolism
Organism: Streptococcus pneumoniae GA49542
8 reactions and 10 genes.

- L-alanine + H2O + NAD+ -> H+ + NADH + Ammonium + Pyruvate in the cytosol. L-alanine dehydrogenase (EC 1.4.1.1), encoded by 760855.3.896.peg or 760855.3.897.peg or 760855.3.898.peg.
- L-alanine <-> D-alanine in the cytosol. Alanine Racemase (EC 5.1.1.1), encoded by 760855.3.1671.peg.
- 2 D-alanine + ATP -> ADP + D-Alanyl-D-alanine + H+ + phosphate in the cytosol. D-alanine--D-alanine ligase (EC 6.3.2.4), no gene assigned.
- N(omega)-(L-Arginino)succinate <-> L-arginine + Fumarate in the cytosol. Argininosuccinate Lyase (EC 4.3.2.1), encoded by 760855.3.102_26.peg or 760855.3.49_25.peg.
- L-aspartate + ATP + L-citrulline -> AMP + N(omega)-(L-Arginino)succinate + H+ + Diphosphate in the cytosol. Argininosuccinate Synthase (EC 6.3.4.5), encoded by 760855.3.101_23.peg.
- L-aspartate + ATP + Ammonium -> AMP + L-asparagine + H+ + Diphosphate in the cytosol. asparagine synthetase (EC 6.3.1.1), encoded by 760855.3.1928.peg.
- L-asparagine + H2O -> L-aspartate + Ammonium in the cytosol. L-Asparagine Amidohydrolase / Cyanoamino Acid Metabolism / Nitrogen Metabolism Ec:3.5.1.1 Ec:3.5.1.38, encoded by 760855.3.1955_15.peg.
- 2-Oxoglutarate + L-aspartate <-> L-glutamate + Oxaloacetate in the cytosol. Aspartate Transaminase (EC 2.6.1.1), encoded by 760855.3.1460.peg.

Genes: 760855.3.896.peg, 760855.3.897.peg, 760855.3.898.peg, 760855.3.1671.peg, 760855.3.102_26.peg, 760855.3.49_25.peg, 760855.3.101_23.peg, 760855.3.1928.peg, 760855.3.1460.peg, 760855.3.1955_15.peg